AGORA2 Bacillus thuringiensis serovar pakistani str T13001: NAD metabolism
Organism: Bacillus thuringiensis serovar pakistani str T13001
15 reactions and 15 genes.

1. L-aspartate oxidase, EC 1.4.3.16
   L-aspartate + H2O + O2 → Hydrogen peroxide + Ammonium + Oxaloacetate  (cytosol)
   Genes: BTHUR0005_RS21520
   MetaNetX MNXR81763

2. L-aspartate oxidase, EC 1.4.3.16
   L-aspartate + Fumarate → H+ + Iminoaspartate + Succinate  (cytosol)

3. quinolinate synthase, EC 4.1.99.-
   Dihydroxyacetone phosphate + Iminoaspartate → 2 H2O + phosphate + quinolinate(2-)  (cytosol)
   Genes: 527027.3.1775.peg
   MetaNetX MNXR84092

4. Nicotinate-Nucleotide Diphosphorylase (Carboxylating), EC 2.4.2.19
   2 H+ + 5-Phospho-alpha-D-ribose 1-diphosphate + quinolinate(2-) → CO2 + Nicotinate D-ribonucleotide + Diphosphate  (cytosol)
   Genes: 527027.3.1774.peg
   Rhea 12736; KEGG R03348; MetaNetX MNXR101980

5. Nicotinate-Nucleotide Adenylyltransferase, EC 2.7.7.1, 2.7.7.18
   ATP + H+ + Nicotinate D-ribonucleotide → Deamino-NAD+ + Diphosphate  (cytosol)
   Genes: 527027.3.1621.peg
   Rhea 22863; KEGG R03005; MetaNetX MNXR101978

6. NAD synthase (nh3), EC 6.3.1.5, 6.3.5.1
   ATP + Deamino-NAD+ + Ammonium → AMP + H+ + NAD+ + Diphosphate  (cytosol)
   Genes: 527027.3.5351.peg
   Rhea 21191; KEGG R00189; MetaNetX MNXR101897

7. Nicotinate-nucleotide dimethylbenzimidazole phosphoribosyltransferase, EC 2.4.2.21
   5,6-Dimethylbenzimidazole + Nicotinate D-ribonucleotide → N1-(5-Phospho-alpha-D-ribosyl)-5,6-dimethylbenzimidazole + H+ + Nicotinate  (cytosol)
   MetaNetX MNXR3837

8. NAPRTase, EC 2.4.2.11
   H+ + Nicotinate + 5-Phospho-alpha-D-ribose 1-diphosphate → Nicotinate D-ribonucleotide + Diphosphate  (cytosol)
   Genes: BTHUR0005_RS03070 or BTHUR0005_RS22435
   MetaNetX MNXR101910

9. Nicotinate D-Ribonucleotide Phosphohydrolase, EC 3.1.3.-, 3.1.3.5
   H2O + Nicotinate D-ribonucleotide → Nicotinate D-ribonucleoside + phosphate  (cytosol)
   Genes: BTHUR0005_RS14685 or BTHUR0005_RS19155
   Rhea 30938; KEGG R03346; MetaNetX MNXR102027

10. nucleotide phosphatase, EC 2.4.2.1
   H+ + Nicotinate + alpha-D-Ribose 1-phosphate ⇌ Nicotinate D-ribonucleoside + phosphate  (cytosol)
   Genes: BTHUR0005_RS23810 or BTHUR0005_RS07125 or BTHUR0005_RS19225
   MetaNetX MNXR3856

11. L-aspartate oxidase, EC 1.4.3.16
   L-aspartate + O2 → Hydrogen peroxide + H+ + Iminoaspartate  (cytosol)
   Genes: 527027.3.1773.peg
   MetaNetX MNXR81767

12. NAD Kinase, EC 2.7.1.23
   ATP + NAD+ → ADP + H+ + NADP+  (cytosol)
   Genes: BTHUR0005_RS05500
   Rhea 18632; KEGG R00104; MetaNetX MNXR101882

13. NAD kinase (dTTP), EC 2.7.1.23
   dTTP + NAD+ → dTDP + H+ + NADP+  (cytosol)
   Genes: BTHUR0005_RS05500
   MetaNetX MNXR94325

14. Purine-Nucleoside Phosphorylase, EC 2.4.2.-, 2.4.2.1
   phosphate + N-Ribosylnicotinamide ⇌ H+ + Nicotinamide + alpha-D-Ribose 1-phosphate  (cytosol)
   Genes: (BTHUR0005_RS19225 or BTHUR0005_RS23810 or BTHUR0005_RS07125) or BTHUR0005_RS19225
   KEGG R02294; MetaNetX MNXR103048

15. nicotinamidase, EC 3.5.1.19
   H2O + Nicotinamide → Nicotinate + Ammonium  (cytosol)
   Genes: BTHUR0005_RS10535
   MetaNetX MNXR83458

Genes: BTHUR0005_RS21520, 527027.3.1773.peg, BTHUR0005_RS05500, 527027.3.5351.peg, BTHUR0005_RS03070, BTHUR0005_RS22435, BTHUR0005_RS10535, 527027.3.1621.peg, 527027.3.1774.peg, BTHUR0005_RS23810, BTHUR0005_RS07125, BTHUR0005_RS19225, BTHUR0005_RS14685, BTHUR0005_RS19155, 527027.3.1775.peg